Gut microbiome atlas model msp_0584: Starch and sucrose metabolism
Organism: Eggerthella sp. CAG:298 (metagenomic species pangenome msp_0584)
8 reactions.
The model file names no subsystems; reactions are grouped by the subsystem or pathway that their identifiers have in BiGG, VMH, KEGG or MetaCyc, so a group may be only a fragment of its pathway.

1. beta-D-Glucoside glucohydrolase, EC 3.2.1.21
   H2O + CELB -> 2 beta-D-Glucose  (cytosol)

2. alpha-D-Glucoside glucohydrolase, EC 3.2.1.20
   H2O + Maltose -> 2 D-Glucose  (cytosol)

3. 1,4-beta-D-Glucan glucohydrolase, EC 3.2.1.74, 3.2.1.21
   H2O + CELB -> 2 D-Glucose  (cytosol)

4. ATP:alpha-D-glucose-1-phosphate adenyltransferase, EC 2.7.7.27
   ATP + Glucose-1-phosphate <-> PPi + ADPglucose  (cytosol)

5. beta-D-Glucose 1-phosphate 1,6-phosphomutase, EC 5.4.2.6
   beta-D-Glucose 1-phosphate <-> beta-D-Glucose 6-phosphate  (cytosol)

6. Protein-N(pai)-phosphohistidine:sugar N(pai)-phosphotransferase, EC 2.7.1.69
   H+ + Sucrose + Protein N-pros-phosphohistidine -> 6-Phosphosucrose + Protein histidine  (cytosol)

7. D-Glucoside glucohydrolase, EC 3.2.1.21
   H2O + D-Glucoside -> D-Glucose + ROH  (cytosol)

8. Protein-N(pai)-phosphohistidine:sugar N(pai)-phosphotransferase, EC 2.7.1.69
   H+ + Maltose + Protein N-pros-phosphohistidine -> maltose-6-phosphate + Protein histidine  (cytosol)